Methionine and cysteine metabolism in Anaerobaculum hydrogeniformans OS1, ATCC BAA-1850
Subsystem of AGORA 1.03 Anaerobaculum hydrogeniformans OS1, ATCC BAA-1850, a genome-scale metabolic model of Anaerobaculum hydrogeniformans OS1, ATCC BAA-1850. It holds 12 reactions and 13 genes.

- S-Adenosyl-L-homocysteine + H2O <=> Adenosine + L-homocysteine in the cytosol. Adenosylhomocysteinase, encoded by 592015.5.peg.2313 or 592015.5.peg.733.
- O-Acetyl-L-homoserine + Reduced thioredoxin + thiosulfate(2-) <=> acetate + H+ + L-homocysteine + Sulfite + Oxidized thioredoxin in the cytosol. O-Acetyl-L-homoserine acetate-lyase, encoded by 592015.5.peg.254.
- O-Acetyl-L-serine + Reduced thioredoxin + thiosulfate(2-) <=> acetate + L-cysteine + H+ + Sulfite + Oxidized thioredoxin in the cytosol. cysteine synthase (Thiosulfate), encoded by 592015.5.peg.1335 or 592015.5.peg.2159.
- L-cysteine + H2O => Hydrogen sulfide + Ammonium + pyruvate in the cytosol. Cysteine Desulfhydrase (EC 4.4.1.1, 4.4.1.28, 4.4.1.8), no gene assigned.
- O-Acetyl-L-homoserine + Hydrogen sulfide => acetate + H+ + L-homocysteine in the cytosol. O-acetylhomoserine (thiol)-lyase (EC 2.5.1.49), encoded by 592015.5.peg.254.
- 5-Methyltetrahydrofolate + L-homocysteine => H+ + L-methionine + 5,6,7,8-Tetrahydrofolate in the cytosol. Methionine Synthase (EC 2.1.1.13), encoded by 592015.5.peg.258.
- ATP + H2O + L-methionine => S-Adenosyl-L-methionine + phosphate + Diphosphate in the cytosol. Methionine Adenosyltransferase (EC 2.5.1.6), encoded by 592015.5.peg.1053.
- O-Acetyl-L-serine + Hydrogen sulfide => acetate + L-cysteine + H+ in the cytosol. cysteine synthase (EC 2.5.1.47, 2.5.1.65), encoded by 592015.5.peg.1335 or 592015.5.peg.2159.
- Hydrogen sulfide + O-Succinyl-L-homoserine => H+ + L-homocysteine + Succinate in the cytosol. O-succinylhomoserine lyase (H2S), irreversible (EC 2.5.1.-, 2.5.1.48), encoded by 592015.5.peg.254.
- Acetyl-CoA + L-homoserine <=> O-Acetyl-L-homoserine + CoA in the cytosol. homoserine O-trans-acetylase (EC 2.3.1.31), encoded by 592015.5.peg.253.
- Acetyl-CoA + L-serine => O-Acetyl-L-serine + CoA in the cytosol. Serine acetyltransferase (EC 2.3.1.30), encoded by 592015.5.peg.2158 or 592015.5.peg.2298 or 592015.5.peg.568.
- L-serine => Ammonium + pyruvate in the cytosol. L-Serine Ammonia-Lyase Ec:4.3.1.17, encoded by 592015.5.peg.304 and 592015.5.peg.305.